A KEGG organism pathway
Organism: Campylobacter subantarcticus LMG 24377 (Prokaryotes > Bacteria > Campylobacterota > Campylobacter)
Genes are placed on KEGG's reference pathway by orthology. The organism may not use every step.

Reactions
* Sulfate => Adenylyl sulfate. ATP + Sulfate <=> Diphosphate + Adenylyl sulfate (R00529, EC 2.7.7.4). Catalysed by sulfate adenylyltransferase: sat (CSUB8523_0248).
* Hydrogen sulfide => L-Cysteine. O-Acetyl-L-serine + Hydrogen sulfide <=> L-Cysteine + Acetate (R00897, EC 2.5.1.47). Catalysed by cysteine synthase: cysK (CSUB8523_1507).

The pathway described above: Sulfur cycle - Campylobacter subantarcticus LMG 24377
KEGG pathway csf01320
Class: Pathway map

Sulfur is one of the six most common chemical elements CHNOPS that constitute living organisms. This map shows a biogeochemical cycle of sulfur compounds and how different microorganisms are responsible for chemical transformations under different environments including atmospheric, hydrospheric and lithospheric environments. Details of chemical reactions and responsible enzymes are shown in map00920 for Sulfur metabolism. Here chemical transformations are represented by KEGG modules, including sulfur reduction from elemental sulfur to hydrogen sulfide by sulfur-reducing bacteria and archaea, sulfide oxidation from hydrogen sulfide to elemental sulfur by sulfur-oxidizing phototrophs, sulfur oxidataion from thiosulfate to sulfate by sulfur-oxidizing chemotrophs, dissimilatory sulfate reduction by sulfate-reducing bacteria and archaea, and assimilatory sulfate reduction by both prokaryotes and eukaryotes excluding animals.

Modules complete in this genome
* Cysteine biosynthesis, serine => cysteine (M00021)
